39778.0 (lanl/friendlyNets): Arginine and proline metabolism
Organism: Veillonella dispar
16 reactions and 16 genes.
The model file names no subsystems; reactions are grouped by the subsystem or pathway that their identifiers have in BiGG, VMH, KEGG or MetaCyc, so a group may be only a fragment of its pathway.

1. L-ornithine carboxy-lyase (putrescine-forming) (rxn00470_c0), EC 4.1.1.17
   Ornithine + H+ -> Putrescine + CO2  (cytosol)
   Genes: VEG93981.1

2. carboxyspermidine:NADP+ oxidoreductase (rxn15947_c0), EC 1.5.1.-, 1.5.1.43
   NADPH + H+ + Putrescine + L-Aspartate4-semialdehyde -> H2O + NADP + (2S)-2-amino-5-[(3-aminopropyl)amino]pentanoate  (cytosol)

3. carboxyspermidine carboxy-lyase (spermidine-forming) (rxn15949_c0), EC 4.1.1.-, 4.1.1.96
   (2S)-2-amino-5-[(3-aminopropyl)amino]pentanoate + H+ -> CO2 + Spermidine  (cytosol)

4. N2-Acetyl-L-ornithine:2-oxoglutarate aminotransferase (rxn01637_c0), EC 2.6.1.11
   N-Acetylornithine + 2-Oxoglutarate <-> 2-Acetamido-5-oxopentanoate + L-Glutamate  (cytosol)
   Genes: VEG93094.1

5. ATP:L-glutamate 5-phosphotransferase (rxn00179_c0), EC 2.7.2.11
   L-Glutamate + ATP -> L-Glutamyl 5-phosphate + ADP  (cytosol)
   Genes: VEG93696.1

6. L-glutamate-5-semialdehyde:NADP+ 5-oxidoreductase (phosphorylating) (rxn02373_c0), EC 1.2.1.41
   NADPH + H+ + L-Glutamyl 5-phosphate -> L-Glutamate5-semialdehyde + NADP + Phosphate  (cytosol)
   Genes: VEG93695.1

7. L-glutamate 5-semialdehyde dehydratase (spontaneous) (rxn02374_c0)
   L-Glutamate5-semialdehyde -> H2O + H+ + 1-Pyrroline-5-carboxylate  (cytosol)

8. L-Proline:NADP+ 5-oxidoreductase (rxn00931_c0), EC 1.5.1.2
   NADP + L-Proline <-> 1-Pyrroline-5-carboxylate + NADPH + 2 H+  (cytosol)
   Genes: VEG94079.1

9. L-Proline:NAD+ 5-oxidoreductase (rxn00929_c0), EC 1.5.1.2
   NAD + L-Proline <-> NADH + 2 H+ + 1-Pyrroline-5-carboxylate  (cytosol)
   Genes: VEG94079.1

10. Acetyl-CoA:L-glutamate N-acetyltransferase (rxn00192_c0), EC 2.3.1.1
   Acetyl-CoA + L-Glutamate -> N-Acetyl-L-glutamate + CoA + H+  (cytosol)
   Genes: VEG92719.1 or VEG92783.1 or VEG92693.1 or VEG92704.1

11. ATP:N-acetyl-L-glutamate 5-phosphotransferase (rxn01917_c0), EC 2.7.2.8
   ATP + N-Acetyl-L-glutamate <-> n-acetylglutamyl-phosphate + ADP  (cytosol)
   Genes: VEG93093.1

12. N-acetyl-L-glutamate-5-semialdehyde:NADP+ 5-oxidoreductase (phosphrylating) (rxn02465_c0), EC 1.2.1.38
   NADPH + H+ + n-acetylglutamyl-phosphate -> NADP + Phosphate + 2-Acetamido-5-oxopentanoate  (cytosol)
   Genes: VEG93092.1

13. 4-Guanidinobutanamide amidohydrolase (rxn02275_c0), EC 3.5.1.4
   4-Guanidinobutanamide + H2O -> 4-Guanidinobutanoate + NH3  (cytosol)
   Genes: VEG92965.1

14. L-arginine carboxy-lyase (agmatine-forming) (rxn00405_c0), EC 4.1.1.19
   L-Arginine + H+ -> Agmatine + CO2  (cytosol)
   Genes: VEG93885.1

15. Urea-1-carboxylate amidohydrolase (rxn00002_c0), EC 3.5.1.54
   Allophanate + H2O + 3 H+ -> 2 CO2 + 2 NH3  (cytosol)
   Genes: VEG93022.1 and VEG93023.1

16. Carbamoyl-phosphate:L-ornithine carbamoyltransferase (rxn01019_c0), EC 2.1.3.3
   Ornithine + Carbamoylphosphate -> Phosphate + H+ + Citrulline  (cytosol)
   Genes: VEG93091.1